Recon3D (draeger-lab/ModelPolisher): Thiamine metabolism
Organism: Homo sapiens
6 reactions and 2 genes.

reaction | equation | compartment | EC | gene rule | PMID
Thiamin Pyrophosphatase, Mitochondrial | H2O + Thiamine Diphosphate -> H+ + Orthophosphate + Thiamin Monophosphate | mitochondrion | 3.6.1.15 | - | 9755848
Thiamin Pyrophosphatase | H2O + Thiamine Diphosphate -> H+ + Orthophosphate + Thiamin Monophosphate | cytosol | 3.6.1.15 | - | 2171493, 8522961
Thiamin Phosphatase | H2O + Thiamin Monophosphate -> Orthophosphate + Thiamin | cytosol | 3.1.3.2 | - | 11997266, 8522961
Thiamin Pyrophosphokinase (Ec 2.7.6.2) | ATP + Thiamin -> H+ + AMP + Thiamine Diphosphate | cytosol | 2.7.6.2 | TPK1 | -
Thiamine-Diphosphate Kinase | ATP + Thiamine Diphosphate -> ADP + Thiamine-Triphosphate | cytosol | 2.7.6.2 | - | 8522961
Thiamine-Triphosphatase | H2O + Thiamine-Triphosphate -> H+ + Orthophosphate + Thiamine Diphosphate | cytosol | 3.6.1.28 | THTPA | 15109578, 8522961

Genes: THTPA, TPK1